One subsystem of gaz_fluxes_update (AzizBenA/iABA974_SoF1_GEM), a genome-scale metabolic model of an organism or community that the file does not name: 4 reactions and 3 genes.
The model file names no subsystems; reactions are grouped by the subsystem or pathway that their identifiers have in BiGG, VMH, KEGG or MetaCyc, so a group may be only a fragment of its pathway.

reaction | equation | compartment | EC | gene rule | PMID
DGTP:pyruvate 2-O-phosphotransferase, cytosol | DGDP + H+ + Phosphoenolpyruvate => DGTP + Pyruvate | cytosol | 2.7.1.40 | AAFOLC_21820 | -
Deoxyadenosine kinase | ATP + Deoxyadenosine => ADP + DAMP + H+ | cytosol | 2.7.1.145, 2.7.1.74, 2.7.1.76 | - | -
Deoxyguanosine kinase | ATP + Deoxyguanosine => ADP + DGMP + H+ | cytosol | 2.7.1.113, 2.7.1.145, 2.7.1.74 | AAFOLC_04925 | -
Nucleoside diphosphate kinase  ATPIDP | ATP + IDP <=> ADP + ITP | cytosol | 2.7.4.6 | AAFOLC_01350 | -

Genes: AAFOLC_21820, AAFOLC_04925, AAFOLC_01350

Subsystem: Purine metabolism